Fatty acid elongation in Mycobacterium longobardum
Subsystem of 1108812.3 (emmamglass/ProbioticsAndWomensHealth), a genome-scale metabolic model of Mycobacterium longobardum. It holds 20 reactions and 66 genes.
The model file names no subsystems; reactions are grouped by the subsystem or pathway that their identifiers have in BiGG, VMH, KEGG or MetaCyc, so a group may be only a fragment of its pathway.
The model names genes by KEGG entries, such as smaz:LH19_26995. These are probably homologs, not this organism's own genes.

1. 3-ketoacyl-CoA thiolase, EC 2.3.1.16
   3-Oxododecanoyl-CoA + CoA ⇌ Acetyl-CoA + Decanoyl-CoA  (cytosol)
   Genes: smaz:LH19_26995 or mjd:JDM601_2546 or noz:DMB37_24360 or mter:4434518_01076 or mter:4434518_00720 or mhib:MHIB_28120

2. Acetyl-Coa C-Acyltransferase, Putative / 3-Ketoacyl-Coa Thiolase, Putative, EC 2.3.1.16, 2.3.1.9
   Butyryl-CoA + Acetyl-CoA ⇌ 3-Oxohexanoyl-CoA + CoA  (cytosol)
   Genes: mmin:MMIN_19600 or myo:OEM_21200 or smaz:LH19_26995 or reh:H16_A2148 or abf:AMK58_22500 or mjd:JDM601_2546 or mjd:JDM601_0899 or sjp:SJA_C1-02090 or mhib:MHIB_30820 or ncy:NOCYR_2472 or noz:DMB37_24360 or ntp:CRH09_19100 or mhib:MHIB_08170 or mmal:CKJ54_12890 or barc:AOA65_0022 or fre:Franean1_3389 or mhib:MHIB_13660 or mhib:MHIB_27030 or asd:AS9A_0436 or mjd:JDM601_3475 or mmin:MMIN_35980 or mter:4434518_01076 or mhib:MHIB_30550 or mhib:MHIB_31020 or mmin:MMIN_23920 or mhib:MHIB_05810 or mter:4434518_00720 or mhib:MHIB_28120 or mter:4434518_03357 or nno:NONO_c37230

3. 3-Hydroxyacyl-Coa Dehydrogenase (C6:0), EC 1.1.1.211, 1.1.1.35
   NADH + H+ + 3-Oxohexanoyl-CoA ⇌ NAD + (S)-Hydroxyhexanoyl-CoA  (cytosol)
   Genes: mhib:MHIB_02690 or cbw:RR42_s3042

4. Enoyl-Coa Hydratase (C6:0), EC 4.2.1.-, 4.2.1.17, 4.2.1.74
   (S)-Hydroxyhexanoyl-CoA ⇌ (2E)-Hexenoyl-CoA + H2O  (cytosol)
   Genes: mjd:JDM601_1016 or mjd:JDM601_0721 or mhib:MHIB_01990 or mter:4434518_00895 or mmin:MMIN_24370 or mhib:MHIB_08750 or mter:4434518_00713 or mhas:MHAS_00736 or mter:4434518_02337 or mhib:MHIB_20030 or mhib:MHIB_02690 or mhib:MHIB_01970 or mter:4434518_02165 or mjd:JDM601_3619 or mcht:MCHIJ_42380 or mter:4434518_03383 or mmin:MMIN_24750 or dex:HWD60_13890 or mhib:MHIB_05780 or amyb:BKN51_03570 or mjd:JDM601_0709 or mjd:JDM601_3704 or nca:Noca_0802 or mmin:MMIN_04740 or mhib:MHIB_06530 or mter:4434518_03490 or mjd:JDM601_4056 or sdf:ACG33_12435 or sthr:BXT84_12400 or mjd:JDM601_3394 or nno:NONO_c52150 or mmae:MMARE11_45860 or mhib:MHIB_30470

5. 3-ketoacyl-CoA thiolase, EC 2.3.1.155, 2.3.1.16
   3-Oxopalmitoyl-CoA + CoA ⇌ Acetyl-CoA + Myristoyl-CoA  (cytosol)
   Genes: smaz:LH19_26995 or mjd:JDM601_2546 or noz:DMB37_24360 or mter:4434518_01076 or mter:4434518_00720 or mhib:MHIB_28120

6. Acetyl-Coa C-Acyltransferase, Putative / 3-Ketoacyl-Coa Thiolase, Putative, EC 2.3.1.16
   Acetyl-CoA + Hexanoyl-CoA ⇌ 3-Oxooctanoyl-CoA + CoA  (cytosol)
   Genes: smaz:LH19_26995 or mjd:JDM601_2546 or noz:DMB37_24360 or mter:4434518_01076 or mter:4434518_00720 or mhib:MHIB_28120

7. 3-Hydroxyacyl-Coa Dehydrogenase (C8:0), EC 1.1.1.211, 1.1.1.35
   NADH + H+ + 3-Oxooctanoyl-CoA ⇌ NAD + (S)-Hydroxyoctanoyl-CoA  (cytosol)
   Genes: mhib:MHIB_02690 or cbw:RR42_s3042

8. Enoyl-Coa Hydratase (C8:0), EC 4.2.1.17, 4.2.1.74
   (S)-Hydroxyoctanoyl-CoA ⇌ (2E)-Octenoyl-CoA + H2O  (cytosol)
   Genes: mjd:JDM601_1016 or mjd:JDM601_0721 or mhib:MHIB_01990 or mter:4434518_00895 or mmin:MMIN_24370 or mhib:MHIB_08750 or mter:4434518_00713 or mhas:MHAS_00736 or mter:4434518_02337 or mhib:MHIB_20030 or mhib:MHIB_02690 or mhib:MHIB_01970 or mter:4434518_02165 or mjd:JDM601_3619 or mcht:MCHIJ_42380 or mter:4434518_03383 or mmin:MMIN_24750 or dex:HWD60_13890 or mhib:MHIB_05780 or amyb:BKN51_03570 or mjd:JDM601_0709 or mjd:JDM601_3704 or nca:Noca_0802 or mmin:MMIN_04740 or mhib:MHIB_06530 or mter:4434518_03490 or mjd:JDM601_4056 or sdf:ACG33_12435 or sthr:BXT84_12400 or mjd:JDM601_3394 or nno:NONO_c52150 or mmae:MMARE11_45860 or mhib:MHIB_30470

9. 3-ketoacyl-CoA thiolase, EC 2.3.1.16
   3-Oxotetradecanoyl-CoA + CoA ⇌ Acetyl-CoA + Lauroyl-CoA  (cytosol)
   Genes: smaz:LH19_26995 or mjd:JDM601_2546 or noz:DMB37_24360 or mter:4434518_01076 or mter:4434518_00720 or mhib:MHIB_28120

10. 3-ketoacyl-CoA thiolase, EC 2.3.1.16
   3-Oxodecanoyl-CoA + CoA ⇌ Acetyl-CoA + Octanoyl-CoA  (cytosol)
   Genes: smaz:LH19_26995 or mjd:JDM601_2546 or noz:DMB37_24360 or mter:4434518_01076 or mter:4434518_00720 or mhib:MHIB_28120

11. 3-Hydroxyacyl-Coa Dehydrogenase (C12:0), EC 1.1.1.211, 1.1.1.35
   NADH + H+ + 3-Oxododecanoyl-CoA ⇌ NAD + (S)-3-Hydroxydodecanoyl-CoA  (cytosol)
   Genes: mhib:MHIB_02690 or cbw:RR42_s3042

12. Enoyl-Coa Hydratase (C12:0), EC 4.2.1.17, 4.2.1.74
   (S)-3-Hydroxydodecanoyl-CoA ⇌ (2E)-Dodecenoyl-CoA + H2O  (cytosol)
   Genes: mjd:JDM601_1016 or mjd:JDM601_0721 or mhib:MHIB_01990 or mter:4434518_00895 or mmin:MMIN_24370 or mhib:MHIB_08750 or mter:4434518_00713 or mhas:MHAS_00736 or mter:4434518_02337 or mhib:MHIB_20030 or mhib:MHIB_02690 or mhib:MHIB_01970 or mter:4434518_02165 or mjd:JDM601_3619 or mcht:MCHIJ_42380 or mter:4434518_03383 or mmin:MMIN_24750 or dex:HWD60_13890 or mhib:MHIB_05780 or amyb:BKN51_03570 or mjd:JDM601_0709 or mjd:JDM601_3704 or nca:Noca_0802 or mmin:MMIN_04740 or mhib:MHIB_06530 or mter:4434518_03490 or mjd:JDM601_4056 or sdf:ACG33_12435 or sthr:BXT84_12400 or mjd:JDM601_3394 or nno:NONO_c52150 or mmae:MMARE11_45860 or mhib:MHIB_30470

13. 3-Hydroxyacyl-Coa Dehydrogenase (C14:0), EC 1.1.1.211, 1.1.1.35
   NADH + H+ + 3-Oxotetradecanoyl-CoA ⇌ NAD + (S)-3-Hydroxytetradecanoyl-CoA  (cytosol)
   Genes: mhib:MHIB_02690 or cbw:RR42_s3042

14. Enoyl-Coa Hydratase (C14:0), EC 4.2.1.17, 4.2.1.74
   (S)-3-Hydroxytetradecanoyl-CoA ⇌ (2E)-Tetradecenoyl-CoA + H2O  (cytosol)
   Genes: mjd:JDM601_1016 or mjd:JDM601_0721 or mhib:MHIB_01990 or mter:4434518_00895 or mmin:MMIN_24370 or mhib:MHIB_08750 or mter:4434518_00713 or mhas:MHAS_00736 or mter:4434518_02337 or mhib:MHIB_20030 or mhib:MHIB_02690 or mhib:MHIB_01970 or mter:4434518_02165 or mjd:JDM601_3619 or mcht:MCHIJ_42380 or mter:4434518_03383 or mmin:MMIN_24750 or dex:HWD60_13890 or mhib:MHIB_05780 or amyb:BKN51_03570 or mjd:JDM601_0709 or mjd:JDM601_3704 or nca:Noca_0802 or mmin:MMIN_04740 or mhib:MHIB_06530 or mter:4434518_03490 or mjd:JDM601_4056 or sdf:ACG33_12435 or sthr:BXT84_12400 or mjd:JDM601_3394 or nno:NONO_c52150 or mmae:MMARE11_45860 or mhib:MHIB_30470

15. 3-Hydroxyacyl-Coa Dehydrogenase (C16:0), EC 1.1.1.211, 1.1.1.35
   NADH + H+ + 3-Oxopalmitoyl-CoA ⇌ NAD + (S)-3-Hydroxyhexadecanoyl-CoA  (cytosol)
   Genes: mhib:MHIB_02690 or cbw:RR42_s3042

16. Enoyl-Coa Hydratase (C16:0), EC 4.2.1.17, 4.2.1.74
   (S)-3-Hydroxyhexadecanoyl-CoA ⇌ (2E)-Hexadecenoyl-CoA + H2O  (cytosol)
   Genes: mjd:JDM601_1016 or mjd:JDM601_0721 or mhib:MHIB_01990 or mter:4434518_00895 or mmin:MMIN_24370 or mhib:MHIB_08750 or mter:4434518_00713 or mhas:MHAS_00736 or mter:4434518_02337 or mhib:MHIB_20030 or mhib:MHIB_02690 or mhib:MHIB_01970 or mter:4434518_02165 or mjd:JDM601_3619 or mcht:MCHIJ_42380 or mter:4434518_03383 or mmin:MMIN_24750 or dex:HWD60_13890 or mhib:MHIB_05780 or amyb:BKN51_03570 or mjd:JDM601_0709 or mjd:JDM601_3704 or nca:Noca_0802 or mmin:MMIN_04740 or mhib:MHIB_06530 or mter:4434518_03490 or mjd:JDM601_4056 or sdf:ACG33_12435 or sthr:BXT84_12400 or mjd:JDM601_3394 or nno:NONO_c52150 or mmae:MMARE11_45860 or mhib:MHIB_30470

17. (3S)-3-Hydroxyacyl-CoA hydro-lyase, EC 4.2.1.-, 4.2.1.134, 4.2.1.17
   (S)-3-Hydroxyacyl-CoA ⇌ H2O + trans-2-Enoyl-CoA  (cytosol)
   Genes: dex:HWD60_13890

18. 3-Hydroxyacyl-Coa Dehydrogenase (C10:0), EC 1.1.1.211, 1.1.1.35
   NADH + H+ + 3-Oxodecanoyl-CoA ⇌ NAD + (S)-Hydroxydecanoyl-CoA  (cytosol)
   Genes: cbw:RR42_s3042

19. Enoyl-Coa Hydratase (C10:0), EC 4.2.1.17, 4.2.1.74
   (S)-Hydroxydecanoyl-CoA ⇌ (2E)-Decenoyl-CoA + H2O  (cytosol)
   Genes: mjd:JDM601_1016 or mjd:JDM601_0721 or mhib:MHIB_01990 or mter:4434518_00895 or mmin:MMIN_24370 or mhib:MHIB_08750 or mter:4434518_00713 or mhas:MHAS_00736 or mter:4434518_02337 or mhib:MHIB_20030 or mhib:MHIB_02690 or mhib:MHIB_01970 or mter:4434518_02165 or mjd:JDM601_3619 or mcht:MCHIJ_42380 or mter:4434518_03383 or mmin:MMIN_24750 or dex:HWD60_13890 or mhib:MHIB_05780 or amyb:BKN51_03570 or mjd:JDM601_0709 or mjd:JDM601_3704 or nca:Noca_0802 or mmin:MMIN_04740 or mhib:MHIB_06530 or mter:4434518_03490 or mjd:JDM601_4056 or sdf:ACG33_12435 or sthr:BXT84_12400 or mjd:JDM601_3394 or nno:NONO_c52150 or mmae:MMARE11_45860 or mhib:MHIB_30470

20. Palmitoyl-Coa Deacylase, EC 3.1.2.2, 3.1.2.22
   H2O + Palmitoyl-CoA → CoA + H+ + Palmitate  (cytosol)
   Genes: obg:Verru16b_03375 or ccro:CMC5_037330

Genes: mjd:JDM601_1016, mjd:JDM601_0721, mhib:MHIB_01990, mter:4434518_00895, mmin:MMIN_24370, mhib:MHIB_08750, mter:4434518_00713, mhas:MHAS_00736, mter:4434518_02337, mhib:MHIB_20030, mhib:MHIB_02690, mhib:MHIB_01970, mter:4434518_02165, mjd:JDM601_3619, mcht:MCHIJ_42380, mter:4434518_03383, mmin:MMIN_24750, dex:HWD60_13890, mhib:MHIB_05780, amyb:BKN51_03570, mjd:JDM601_0709, mjd:JDM601_3704, nca:Noca_0802, mmin:MMIN_04740, mhib:MHIB_06530, mter:4434518_03490, mjd:JDM601_4056, sdf:ACG33_12435, sthr:BXT84_12400, mjd:JDM601_3394, nno:NONO_c52150, mmae:MMARE11_45860, mhib:MHIB_30470, mmin:MMIN_19600, myo:OEM_21200, smaz:LH19_26995, reh:H16_A2148, abf:AMK58_22500, mjd:JDM601_2546, mjd:JDM601_0899, sjp:SJA_C1-02090, mhib:MHIB_30820, ncy:NOCYR_2472, noz:DMB37_24360, ntp:CRH09_19100, mhib:MHIB_08170, mmal:CKJ54_12890, barc:AOA65_0022, fre:Franean1_3389, mhib:MHIB_13660, mhib:MHIB_27030, asd:AS9A_0436, mjd:JDM601_3475, mmin:MMIN_35980, mter:4434518_01076, mhib:MHIB_30550, mhib:MHIB_31020, mmin:MMIN_23920, mhib:MHIB_05810, mter:4434518_00720, mhib:MHIB_28120, mter:4434518_03357, nno:NONO_c37230, cbw:RR42_s3042, obg:Verru16b_03375, ccro:CMC5_037330